One subsystem of 1496.3075.PATRIC.KEGGprot.bhi (csbl/cdifficile_diet_interactions), a genome-scale metabolic model of an organism or community that the file does not name: 12 reactions and 19 genes.
The model file names no subsystems; reactions are grouped by the subsystem or pathway that their identifiers have in BiGG, VMH, KEGG or MetaCyc, so a group may be only a fragment of its pathway.
Gene identifiers with a prefix, such as mana:MAMMFC1_04217, appear to be sequence matches in KEGG and can belong to other species.

1. Glycerophosphodiester phosphodiesterase (Glycerophosphoethanolamine), EC 3.1.4.2, 3.1.4.46
   Glycerophosphoethanolamine + H2O => Glycerol-3-phosphate + Aminoethanol + H+  (cytosol)
   Genes: mana:MAMMFC1_04217 or cdf:CD630_16660 or bcf:bcf_13095 or cdc:CD196_1271

2. CDPdiacylglycerol:sn-glycerol-3-phosphate 3-phosphatidyltransferase, EC 2.7.8.5
   CDP-diacylglycerol + Glycerol-3-phosphate <=> CMP + H+ + Phosphatidylglycerophosphate  (cytosol)
   Genes: cdf:CD630_13270

3. Phosphatidylglycerophosphate phosphohydrolase, EC 3.1.3.27
   Phosphatidylglycerophosphate + H2O <=> Phosphate + Phosphatidylglycerol  (cytosol)
   Genes: pib:BBD41_25135

4. cardiolipin synthase, EC 2.7.8.-
   2 Phosphatidylglycerol <=> Glycerol + Cardiolipin  (cytosol)
   Genes: xph:XppCFBP6546_13635 or cdc:CD196_0205 or cdf:CD630_34040 or anr:Ana3638_18280 or caba:SBC2_45820

5. 1.1.1.8-RXN, EC 1.1.1.94
   NAD + Glycerol-3-phosphate <=> NADH + H+ + Glycerone-phosphate  (cytosol)
   Genes: pdc:CDIF630_02884

6. Glycerol-3-Phosphate Dehydrogenase (Nad(P)+)-(Nadp), EC 1.1.1.94
   NADP + Glycerol-3-phosphate <=> NADPH + H+ + Glycerone-phosphate  (cytosol)
   Genes: pdc:CDIF630_02884

7. CTP:sn-glycerol-3-phosphate cytidylyltransferase, EC 2.7.7.39
   CTP + Glycerol-3-phosphate <=> CDPglycerol + PPi  (cytosol)

8. Ethanolamine Ammonia-Lyase (Acetaldehyde-Forming), EC 4.3.1.7
   Aminoethanol => NH3 + Acetaldehyde  (cytosol)
   Genes: cdf:CD630_19140 or cdc:CD196_1787 or cdf:CD630_19130

9. Sn-Glycero-3-Phosphocholine Glycerophosphohydrolase, EC 3.1.4.2, 3.1.4.46
   Glycerophosphocholine + H2O => Choline + H+ + Glycerol-3-phosphate  (cytosol)
   Genes: mana:MAMMFC1_04217 or cdf:CD630_16660 or bcf:bcf_13095 or cdc:CD196_1271

10. Geranylgeranyl Diphosphate:Sn-3-O-(Geranylgeranyl)Glycerol 1-Phosphate Geranylgeranyltransferase, EC 2.5.1.42
   sn-3-O-(Geranylgeranyl)glycerol 1-phosphate + Geranylgeranyl diphosphate => 2,3-Bis-O-(geranylgeranyl)glycerol 1-phosphate + PPi + H+  (cytosol)
   Genes: pto:PTO0182

11. Phsophatidyl-L-serine carboxy-lyase, EC 4.1.1.65
   ps_BS + H+ <=> Phosphatidylethanolamine + CO2  (cytosol)
   Genes: lbj:LBJ_1632 or lbl:LBL_1850

12. CTP:phosphatidate cytidyltransferase, EC 2.7.7.41
   CTP + 1,2-diacyl-sn-glycerol 3-phosphate <=> PPi + CDP-diacylglycerol  (cytosol)
   Genes: cdf:CD630_21350

Genes: mana:MAMMFC1_04217, cdf:CD630_16660, bcf:bcf_13095, cdc:CD196_1271, xph:XppCFBP6546_13635, cdc:CD196_0205, cdf:CD630_34040, anr:Ana3638_18280, caba:SBC2_45820, cdf:CD630_19140, cdc:CD196_1787, cdf:CD630_19130, pib:BBD41_25135, cdf:CD630_13270, pto:PTO0182, lbj:LBJ_1632, lbl:LBL_1850, cdf:CD630_21350, pdc:CDIF630_02884

Subsystem: Glycerophospholipid metabolism